One subsystem of AGORA2 Yersinia enterocolitica subsp palearctica 105 5Rr, a genome-scale metabolic model of Yersinia enterocolitica subsp palearctica 105 5Rr, version 2.01: 42 reactions and 34 genes.

- Aldophosphamide + proton + Nicotinamide adenine dinucleotide - reduced <-> Alcophosphamide + Nicotinamide adenine dinucleotide in the cytosol. alcophosphamide:NAD+ oxidoreductase, encoded by YE105_RS12035 or WP_005159767.1 or YE105_RS17955.
- N(alpha)-Benzyloxycarbonyl-L-leucine + Water + proton <-> Hydroxymethylbenzene|Phenylcarbinol|Phenylmethanol|Benzenemethanol|alpha-Hydroxytoluene|Benzyl alcohol + Carbon dioxide + L-leucine in the cytosol. N(alpha)-Benzyloxycarbonyl-L-leucine urethanehydrolase, encoded by WP_013649777.1 or YE105_RS09840.
- Water + Nicotinamide adenine dinucleotide + o-Formylbenzoic acid <-> 2 proton + Nicotinamide adenine dinucleotide - reduced + Phthalate in the cytosol. 2-carboxybenzaldehyde dehydrogenase, encoded by WP_005158505.1 or YE105_RS19540 or WP_013650576.1.
- 2-Hydroxy-6-oxo-6-(2-carboxyphenyl)-hexa-2,4-dienoate + Water <-> proton + 2-Oxopent-4-enoate + Phthalate in the cytosol. 2-Hydroxy-6-oxo-6-(2-carboxyphenyl)-hexa-2,4-dienoate hydrolase, encoded by YE105_RS08240.
- 2-Hydroxy-6-oxo-(2-aminophenyl)-hexa-2,4-dienoate + Water <-> anthranilate + proton + 2-Oxopent-4-enoate in the cytosol. 2-Hydroxy-6-oxo-(2-aminophenyl)-hexa-2,4-dienoate benzoylhydrolase, encoded by YE105_RS08240.
- 2-Hydroxy-6-oxo-octa-2,4-dienoate + Water <-> proton + 2-Oxopent-4-enoate + Propionate in the cytosol. 2-Hydroxy-6-oxo-octa-2,4-dienoate acylhydrolase, encoded by YE105_RS08240.
- Cyclohexylamine + Water + O2 -> Cyclohexanone + Hydrogen peroxide + Ammonium in the cytosol. Cyclohexylamine:oxygen oxidoreductase (deaminating), encoded by YE105_RS16205 or WP_019083735.1.
- cis-3-Chloro-2-propene-1-ol + Nicotinamide adenine dinucleotide <-> cis-3-Chloroallyl aldehyde + proton + Nicotinamide adenine dinucleotide - reduced in the cytosol. cis-3-Chloro-2-propene-1-ol:NAD+ oxidoreductase, encoded by WP_005159767.1 or YE105_RS17955 or YE105_RS12035.
- Citalopram aldehyde + Water + O2 -> Citalopram propionic acid + Hydrogen peroxide + proton in the cytosol. citalopram aldehyde:oxygen oxidoreductase, encoded by WP_005164659.1.
- Cephalosporin C + Water <-> Acetate + Deacetylcephalosporin C + proton in the cytosol. Cephalosporin-C acetylhdrolase, encoded by WP_005163898.1.
- Dichloromethane + Water <-> 2 Hydrochloric Acid + formaldehyde in the cytosol. Dichloromethane chloride-lyase (chloride-hydrolysing), encoded by WP_005158895.1 or WP_005166106.1 or YE105_RS07370 or YE105_RS17695 or YE105_RS01020.
- formaldehyde + Mycothiol + Nicotinamide adenine dinucleotide <-> proton + Nicotinamide adenine dinucleotide - reduced + S-Formylmycothiol in the cytosol. formaldehyde:NAD+ oxidoreductase (mycothiol-formylating), encoded by WP_005158505.1 or YE105_RS19540 or WP_013650576.1.
- 5,6-Dihydro-5-fluorouracil + Water <-> alpha-Fluoro-beta-ureidopropionic acid + proton in the cytosol. 5,6-dihydro-5-fluorouracil amidohydrolase, encoded by YE105_RS09605.
- 5-Deoxy-5-fluorocytidine + Water + proton <-> 5-Deoxy-5-fluorouridine + Ammonium in the cytosol. 5-deoxy-5-fluorocytidine aminohydrolase, encoded by YE105_RS06345.
- 5-Fluorodeoxyuridine + ATP <-> 5-Fluorodeoxyuridine monophosphate + ADP in the cytosol. ATP:5-fluorodeoxyuridine 5-phosphotransferase, encoded by WP_005163305.1.
- Fluoroacetaldehyde + L-threonine <-> 4-Fluoro-L-threonine + Acetaldehyde in the cytosol. fluoroacetaldehyde:L-threonine aldehydetransferase, encoded by WP_005166338.1.
- 5-Fluorouracil + proton + 5-Phospho-alpha-D-ribose 1-diphosphate <-> 5-Fluorouridine monophosphate + Diphosphate in the cytosol. 5-fluorouridine monophosphate:diphosphate phospho-alpha-D-ribosyl-transferase, encoded by YE105_RS14700 or WP_005158469.1.
- ATP + Guanidinoethyl methyl phosphate <-> ADP + proton + N-Phosphoguanidinoethyl methyl phosphate in the cytosol. ATP:guanidinoethyyl-methyl-phosphate phosphotransferase, encoded by YE105_RS15695.
- 3-Hydroxyaminophenol <-> Aminohydroquinone in the cytosol. 3-(hydroxyamino)phenol hydroxymutase, encoded by WP_005157409.1.
- 3-Hydroxybenzaldehyde + Water + Nicotinamide adenine dinucleotide phosphate <-> 3-Hydroxybenzoate + 2 proton + Nicotinamide adenine dinucleotide phosphate - reduced in the cytosol. 3-hydroxybenzaldehyde:NADP+ oxidoreductase, encoded by WP_005157070.1.
- Chloral Hydrate + proton + Nicotinamide adenine dinucleotide - reduced -> Trichloroethanol + Water + Nicotinamide adenine dinucleotide in the cytosol. Trichloroethanol:NAD+ Oxidoreductase (EC 1.1.1.1), encoded by YE105_RS12035 or YE105_RS17955 or WP_005159767.1.
- 2-Hydroxy-4-hydroxymethyl-benzaldehyde + Water + Nicotinamide adenine dinucleotide <-> 4-Hydroxymethylsalicylate + 2 proton + Nicotinamide adenine dinucleotide - reduced in the cytosol. 4-Hydroxymethylsalicylaldehyde: NAD+ Oxidoreductase, encoded by WP_013650576.1 or YE105_RS19540 or WP_005158505.1.
- 1-Hydroxy-2-naphthaldehyde + Water + Nicotinamide adenine dinucleotide <-> 1-Hydroxy-2-naphthoate + 2 proton + Nicotinamide adenine dinucleotide - reduced in the cytosol. 1-Hydroxy-2-naphthaldehyde: NAD+ Oxidoreductase, encoded by YE105_RS19540 or WP_013650576.1 or WP_005158505.1.
- 6-Oxo-2-hydroxycyclohexane-1-carboxyl-CoA + Water <-> 3-Hydroxypimelyl-CoA + proton in the cytosol. 2-hydroxy-6-oxocyclohexane-1-carbonyl-CoA hydrolase (decyclizing), encoded by WP_013649598.1 or YE105_RS07680.
- 6-Ketoxycyclohex-1-ene-1-carboxyl-CoA + 2 Water <-> 3-Hydroxypimelyl-CoA + proton in the cytosol. 6-oxocyclohex-1-ene-1-carbonyl-CoA hydrolase (decyclizing), encoded by YE105_RS08240.
- 4-Hydroxy-5-phenyltetrahydro-1,3-oxazin-2-one + Nicotinamide adenine dinucleotide <-> 5-Phenyl-1,3-oxazinane-2,4-dione + proton + Nicotinamide adenine dinucleotide - reduced in the cytosol. 4-hydroxy-5-phenyltetrahydro-1,3-oxazin-2-one:NAD+ oxidoreductase, encoded by WP_005159767.1 or YE105_RS17955 or YE105_RS12035.
- 3-Isopropylbut-3-enoyl-CoA + Water <-> 3-Isopropylbut-3-enoic acid + Coenzyme A + 2 proton in the cytosol. 3-Isopropylbut-3-enoyl-CoA thioesterase, encoded by WP_013649598.1 or YE105_RS07680.
- 4-Isopropenyl-2-ketocyclohexane-1-carboxyl-CoA + Water <-> 3-Isopropenylpimelyl-CoA + proton in the cytosol. 4-Isopropenyl-2-oxy-cyclohexanecarboxyl-CoA Hydrolase, encoded by YE105_RS08240.
- 2-Oxocyclohexane-1-carbonyl-CoA + Water <-> 2 proton + Pimeloyl-CoA in the cytosol. 2-Ketocyclohexane-1-carboxyl-CoA Hydrolase, encoded by YE105_RS07680 or WP_013649598.1.
- Water + Nicotinamide adenine dinucleotide phosphate + p-Formyltoluene <-> 2 proton + Nicotinamide adenine dinucleotide phosphate - reduced + Toluate in the cytosol. p-Methylbenzaldehyde:NADP+ oxidoreductase, encoded by WP_005157070.1.
- ATP + Deoxy-5-methylcytidylate <-> 5-Methyldeoxycytidine diphosphate + ADP in the cytosol. ATP:5-methyldeoxycytidine-5-phosphate phosphotransferase, encoded by WP_005164053.1.
- Water + 2-Hydroxy-3-methylbenzaldehyde + Nicotinamide adenine dinucleotide <-> 3-Methylsalicylate + 2 proton + Nicotinamide adenine dinucleotide - reduced in the cytosol. 3-Methylsalicylaldehyde: NAD+ Oxidoreductase, encoded by WP_005158505.1 or WP_013650576.1 or YE105_RS19540.
- 1-Naphthaldehyde + Water + Nicotinamide adenine dinucleotide <-> alpha-Naphthoic acid + 2 proton + Nicotinamide adenine dinucleotide - reduced in the cytosol. 1-Naphthaldehyde: NAD+ Oxidoreductase, encoded by WP_005158505.1 or WP_013650576.1 or YE105_RS19540.
- 2-Naphthaldehyde + Water + Nicotinamide adenine dinucleotide <-> beta-Naphthoic acid + 2 proton + Nicotinamide adenine dinucleotide - reduced in the cytosol. 2-Naphthaldehyde: NAD+ Oxidoreductase, encoded by WP_005158505.1 or YE105_RS19540 or WP_013650576.1.
- 6-Oxo-2-hydroxy-7-(4-chlorophenyl)-3,8,8-trichloroocta-2E,4E,7E- trienoate + Water <-> 2-(4-Chlorophenyl)-3,3-dichloropropenoate + proton + 2-Hydroxy-3-chloropenta-2,4-dienoate in the cytosol. 6-Oxo-2-hydroxy-7-(4-chlorophenyl)-3,8,8-trichloroocta-2E,4E,7E-trienoate hydrolase, encoded by YE105_RS08240.
- Water + Penicillin <-> proton + Penicilloic acid in the cytosol. Penicillin hydrolase, encoded by YE105_RS09605.
- Water + Penicillin G -> Benzylpenicilloic acid + proton in the cytosol. Penicillin G Hydrolase, encoded by YE105_RS09605.
- 2-Phenyl-1,3-propanediol monocarbamate + Nicotinamide adenine dinucleotide <-> 3-Carbamoyl-2-phenylpropionaldehyde + proton + Nicotinamide adenine dinucleotide - reduced in the cytosol. 2-phenyl-1,3-propanediol monocarbamate:NAD+ oxidoreductase, encoded by WP_005159767.1 or YE105_RS17955 or YE105_RS12035.
- Styrene oxide <-> phenylacetaldehyde in the cytosol. Styrene-oxide isomerase, encoded by WP_005157677.1.
- Nicotinamide adenine dinucleotide + trans-3-Chloro-2-propene-1-ol <-> proton + Nicotinamide adenine dinucleotide - reduced + trans-3-Chloroallyl aldehyde in the cytosol. trans-3-Chloro-2-propene-1-ol:NAD+ oxidoreductase, encoded by YE105_RS12035 or YE105_RS17955 or WP_005159767.1.
- 6-Thioinosine 5-monophosphate + Water + Nicotinamide adenine dinucleotide <-> 6-Thioxanthine 5-monophosphate + proton + Nicotinamide adenine dinucleotide - reduced in the cytosol. 6-thioinosine 5-monophosphate:NAD+ oxidoreductase, encoded by WP_005159574.1.
- ATP + Viomycin <-> ADP + proton + O-Phosphoviomycin in the cytosol. ATP:viomycin O-phosphotransferase, encoded by WP_013650526.1 or YE105_RS18685.

Subsystem: Xenobiotics metabolism